39496.0 (lanl/friendlyNets): Amino sugar and nucleotide sugar metabolism
Organism: Eubacterium ventriosum
9 reactions and 10 genes.
The model file names no subsystems; reactions are grouped by the subsystem or pathway that their identifiers have in BiGG, VMH, KEGG or MetaCyc, so a group may be only a fragment of its pathway.

reaction | equation | compartment | EC | gene rule | PMID
rxn01484_c0: N-Acetyl-D-glucosamine-6-phosphate amidohydrolase | N-Acetyl-D-glucosamine 6-phosphate + H2O <=> Acetate + D-Glucosamine phosphate | cytosol | 3.5.1.25 | nagA | -
rxn00552_c0: D-glucosamine-6-phosphate aminohydrolase (ketol isomerizing) | H2O + D-Glucosamine phosphate => NH3 + D-fructose-6-phosphate | cytosol | 3.5.99.6 | NQ558_RS05710 or nagB or nagB or WP_242652156.1 | -
rxn01485_c0: D-Glucosamine 1-phosphate 1,6-phosphomutase | D-Glucosamine1-phosphate <=> D-Glucosamine phosphate | cytosol | 5.4.2.10 | glmM or NQ558_RS05570 | -
rxn02285_c0: UDP-N-acetylmuramate:NADP+ oxidoreductase | NADP + UDP-MurNAc <=> UDP-N-acetylglucosamine enolpyruvate + NADPH + H+ | cytosol | 1.1.1.158, 1.3.1.98 | murB | -
rxn03638_c0: Acetyl-CoA:D-glucosamine-1-phosphate N-acetyltransferase | D-Glucosamine1-phosphate + Acetyl-CoA => N-Acetyl-D-glucosamine1-phosphate + CoA + H+ | cytosol | 2.3.1.157 | NQ558_RS07540 | -
rxn00293_c0: UTP:N-acetyl-alpha-D-glucosamine-1-phosphate uridylyltransferase | UTP + N-Acetyl-D-glucosamine1-phosphate => PPi + UDP-N-acetylglucosamine | cytosol | 2.7.7.23 | NQ558_RS07540 or NQ558_RS07475 | -
rxn00461_c0: Phosphoenolpyruvate:UDP-N-acetyl-D-glucosamine 1-carboxyvinyl-transferase | UDP-N-acetylglucosamine + Phosphoenolpyruvate => Phosphate + UDP-N-acetylglucosamine enolpyruvate | cytosol | 2.5.1.7 | NQ558_RS05530 | -
rxn00295_c0: UDP-N-acetyl-D-glucosamine 4-epimerase | UDP-N-acetylglucosamine => UDP-N-acetyl-D-galactosamine | cytosol | 5.1.3.2, 5.1.3.7 | - | -
rxn00297_c0: UDP-N-acetyl-D-glucosamine 2-epimerase | UDP-N-acetylglucosamine => UDP-N-acetyl-D-mannosamine | cytosol | 5.1.3.14 | - | -

Genes: nagA, NQ558_RS05710, nagB, WP_242652156.1, murB, NQ558_RS05530, NQ558_RS07540, glmM, NQ558_RS05570, NQ558_RS07475